One subsystem of MJR8396C (wtscott31/megasphaera-mjr8396c-gem), a genome-scale metabolic model of an organism or community that the file does not name: 43 reactions and 3 genes.

1. Butyryl-[acyl-carrier protein]:malonyl-CoA C-acyltransferase(decarboxylating, oxoacyl- and enoyl-reducing), EC 2.3.1.85, 2.3.1.86
   H+ + NADH + But-2-enoyl-[acyl-carrier protein] -> NAD + Butyryl-ACP  (cytosol)
   Genes: KQ958143_1_30 or KQ958145_1_43

2. Dodecanoyl-[acyl-carrier protein]:malonyl-CoA C-acyltransferase(decarboxylating, oxoacyl- and enoyl-reducing), EC 2.3.1.85, 2.3.1.86
   H+ + NADH + (2E)-Dodecenoyl-[acp] -> NAD + Dodecanoyl-ACP  (cytosol)
   Genes: KQ958143_1_30 or KQ958145_1_43

3. (3R)-3-Hydroxybutanoyl-[acyl-carrier-protein] hydro-lyase, EC 2.3.1.85, 2.3.1.86
   D-3-Hydroxyhexanoyl-[acp] <-> H2O + (2E)-Hexenoyl-[acp]  (cytosol)
   Genes: KQ958143_1_30 or KQ958145_1_43

4. Hexanoyl-[acyl-carrier protein]:malonyl-CoA C-acyltransferase(decarboxylating, oxoacyl- and enoyl-reducing), EC 2.3.1.85, 2.3.1.86
   H+ + NADH + (2E)-Hexenoyl-[acp] -> NAD + Hexanoyl-ACP  (cytosol)
   Genes: KQ958143_1_30 or KQ958145_1_43

5. (3R)-3-Hydroxypalmitoyl-[acyl-carrier-protein] hydro-lyase, EC 2.3.1.85, 2.3.1.86
   R-3-hydroxypalmitoyl-acyl-carrierprotein- <-> H2O + (2E)-Hexadecenoyl-[acp]  (cytosol)
   Genes: KQ958143_1_30 or KQ958145_1_43

6. Hexadecanoyl-[acyl-carrier protein]:malonyl-CoA C-acyltransferase(decarboxylating, oxoacyl- and enoyl-reducing), EC 2.3.1.85, 2.3.1.86
   H+ + NADH + (2E)-Hexadecenoyl-[acp] -> NAD + hexadecanoyl-acp  (cytosol)
   Genes: KQ958143_1_30 or KQ958145_1_43

7. (3R)-3-Hydroxybutanoyl-[acyl-carrier-protein] hydro-lyase, EC 2.3.1.85, 2.3.1.86
   (R)-3-Hydroxyoctanoyl-[acyl-carrier protein] -> H2O + (2E)-Octenoyl-[acp]  (cytosol)
   Genes: KQ958143_1_30 or KQ958145_1_43

8. Octanoyl-[acyl-carrier protein]:malonyl-CoA C-acyltransferase(decarboxylating, oxoacyl- and enoyl-reducing), EC 2.3.1.85, 2.3.1.86
   H+ + NADH + (2E)-Octenoyl-[acp] -> NAD + Octanoyl-ACP  (cytosol)
   Genes: KQ958143_1_30 or KQ958145_1_43

9. (3R)-3-Hydroxypalmitoyl-[acyl-carrier-protein] hydro-lyase, EC 2.3.1.85, 2.3.1.86
   HMA <-> H2O + (2E)-Tetradecenoyl-[acp]  (cytosol)
   Genes: KQ958143_1_30 or KQ958145_1_43

10. Tetradecanoyl-[acyl-carrier protein]:malonyl-CoA C-acyltransferase(decarboxylating, oxoacyl- and enoyl-reducing), EC 2.3.1.85, 2.3.1.86
   H+ + NADH + (2E)-Tetradecenoyl-[acp] -> NAD + Myristoyl-ACP  (cytosol)
   Genes: KQ958143_1_30 or KQ958145_1_43

11. (3R)-3-Hydroxypalmitoyl-[acyl-carrier-protein]:NADP+ oxidoreductase, EC 1.1.1.100
   NADP + R-3-hydroxypalmitoyl-acyl-carrierprotein- <-> H+ + NADPH + 3-oxohexadecanoyl-acp  (cytosol)
   Genes: KQ958143_1_30 or KQ958145_1_43 or KQ958155_1_17

12. (3R)-3-Hydroxyhexanoyl-[acyl-carrier-protein]:NADP+ oxidoreductase, EC 1.1.1.100
   NADP + D-3-Hydroxyhexanoyl-[acp] <-> H+ + NADPH + 3-Oxohexanoyl-[acp]  (cytosol)
   Genes: KQ958143_1_30 or KQ958145_1_43 or KQ958155_1_17

13. (3R)-3-Hydroxydecanoyl-[acyl-carrier-protein]:NADP+ oxidoreductase, EC 1.1.1.100
   H+ + NADPH + 3-oxodecanoyl-acp -> NADP + (R)-3-Hydroxydecanoyl-[acyl-carrier protein]  (cytosol)
   Genes: KQ958143_1_30 or KQ958145_1_43 or KQ958155_1_17

14. (3R)-3-Hydroxybutanoyl-[acyl-carrier-protein] hydro-lyase, EC 2.3.1.85, 2.3.1.86
   (R)-3-Hydroxydecanoyl-[acyl-carrier protein] <-> H2O + (2E)-Decenoyl-[acp]  (cytosol)
   Genes: KQ958143_1_30 or KQ958145_1_43

15. Decanoyl-[acyl-carrier protein]:malonyl-CoA C-acyltransferase(decarboxylating, oxoacyl- and enoyl-reducing), EC 2.3.1.85, 2.3.1.86
   H+ + NADH + (2E)-Decenoyl-[acp] -> NAD + Decanoyl-ACP  (cytosol)
   Genes: KQ958143_1_30 or KQ958145_1_43

16. (3R)-3-Hydroxybutanoyl-[acyl-carrier protein]:NADP+ oxidoreductase, EC 1.1.1.100
   NADP + (R)-3-Hydroxybutanoyl-[acyl-carrier protein] <-> H+ + NADPH + Acetoacetyl-ACP  (cytosol)
   Genes: KQ958143_1_30 or KQ958145_1_43 or KQ958155_1_17

17. (3R)-3-Hydroxydodecanoyl-[acyl-carrier-protein]:NADP+ oxidoreductase, EC 1.1.1.100
   NADP + D-3-Hydroxydodecanoyl-[acp] <-> H+ + NADPH + 3-oxododecanoyl-acp  (cytosol)
   Genes: KQ958143_1_30 or KQ958145_1_43 or KQ958155_1_17

18. (3R)-3-Hydroxyoctanoyl-[acyl-carrier-protein]:NADP+ oxidoreductase, EC 1.1.1.100
   NADP + (R)-3-Hydroxyoctanoyl-[acyl-carrier protein] <-> H+ + NADPH + 3-oxooctanoyl-acp  (cytosol)
   Genes: KQ958143_1_30 or KQ958145_1_43 or KQ958155_1_17

19. (3R)-3-Hydroxytetradecanoyl-[acyl-carrier-protein]:NADP+ oxidoreductase, EC 1.1.1.100
   NADP + HMA <-> H+ + NADPH + 3-oxotetradecanoyl-acp  (cytosol)
   Genes: KQ958143_1_30 or KQ958145_1_43 or KQ958155_1_17

20. 4-methyl-3-oxo-hexanoyl-ACP:NADP+ oxidoreductase, EC 1.1.1.100
   H+ + NADPH + 4-methyl-3-oxo-hexanoyl-ACP <-> NADP + 4-methyl-3-hydroxy-hexanoyl-ACP  (cytosol)
   Genes: KQ958155_1_17

21. 6-methyl-3-oxo-octanoyl-ACP:NADP+ oxidoreductase, EC 1.1.1.100
   H+ + NADPH + 6-methyl-3-oxo-octanoyl-ACP <-> NADP + 6-methyl-3-hydroxy-octanoyl-ACP  (cytosol)
   Genes: KQ958155_1_17

22. 8-methyl-3-oxo-decanoyl-ACP:NADP+ oxidoreductase, EC 1.1.1.100
   H+ + NADPH + 8-methyl-3-oxo-decanoyl-ACP <-> NADP + 8-methyl-3-hydroxy-decanoyl-ACP  (cytosol)
   Genes: KQ958155_1_17

23. 10-methyl-3-oxo-dodecanoyl-ACP:NADP+ oxidoreductase, EC 1.1.1.100
   H+ + NADPH + 10-methyl-3-oxo-dodecanoyl-ACP <-> NADP + 10-methyl-3-hydroxy-dodecanoyl-ACP  (cytosol)
   Genes: KQ958155_1_17

24. 12-methyl-3-oxo-tetra-decanoyl-ACP:NADP+ oxidoreductase, EC 1.1.1.100
   H+ + NADPH + 12-methyl-3-oxo-tetra-decanoyl-ACP <-> NADP + 12-methyl-3-hydroxy-tetra-decanoyl-ACP  (cytosol)
   Genes: KQ958155_1_17

25. 14-methyl-3-oxo-hexa-decanoyl-ACP:NADP+ oxidoreductase, EC 1.1.1.100
   H+ + NADPH + 14-methyl-3-oxo-hexa-decanoyl-ACP <-> NADP + 14-methyl-3-hydroxy-hexa-decanoyl-ACP  (cytosol)
   Genes: KQ958155_1_17

26. 5-methyl-3-oxo-hexanoyl-ACP:NADP+ oxidoreductase, EC 1.1.1.100
   H+ + NADPH + 5-methyl-3-oxo-hexanoyl-ACP <-> NADP + 5-methyl-3-hydroxy-hexanoyl-ACP  (cytosol)
   Genes: KQ958155_1_17

27. 7-methyl-3-oxo-octanoyl-ACP:NADP+ oxidoreductase, EC 1.1.1.100
   H+ + NADPH + 7-methyl-3-oxo-octanoyl-ACP <-> NADP + 7-methyl-3-hydroxy-octanoyl-ACP  (cytosol)
   Genes: KQ958155_1_17

28. 9-methyl-3-oxo-decanoyl-ACP:NADP+ oxidoreductase, EC 1.1.1.100
   H+ + NADPH + 9-methyl-3-oxo-decanoyl-ACP <-> NADP + 9-methyl-3-hydroxy-decanoyl-ACP  (cytosol)
   Genes: KQ958155_1_17

29. 11-methyl-3-oxo-dodecanoyl-ACP:NADP+ oxidoreductase, EC 1.1.1.100
   H+ + NADPH + 11-methyl-3-oxo-dodecanoyl-ACP <-> NADP + 11-methyl-3-hydroxy-dodecanoyl-ACP  (cytosol)
   Genes: KQ958155_1_17

30. 13-methyl-3-oxo-tetra-decanoyl-ACP:NADP+ oxidoreductase, EC 1.1.1.100
   H+ + NADPH + 13-methyl-3-oxo-tetra-decanoyl-ACP <-> NADP + 13-methyl-3-hydroxy-tetra-decanoyl-ACP  (cytosol)
   Genes: KQ958155_1_17

31. 15-methyl-3-oxo-hexa-decanoyl-ACP:NADP+ oxidoreductase, EC 1.1.1.100
   H+ + NADPH + 15-methyl-3-oxo-hexa-decanoyl-ACP <-> NADP + 15-methyl-3-hydroxy-hexa-decanoyl-ACP  (cytosol)
   Genes: KQ958155_1_17

32. 4-methyl-3-oxo-pentanoyl-ACP:NADP+ oxidoreductase, EC 1.1.1.100
   H+ + NADPH + 4-methyl-3-oxo-pentanoyl-ACP <-> NADP + 4-methyl-3-hydroxy-pentanoyl-ACP  (cytosol)
   Genes: KQ958155_1_17

33. 6-methyl-3-oxo-heptanoyl-ACP:NADP+ oxidoreductase, EC 1.1.1.100
   H+ + NADPH + 6-methyl-3-oxo-heptanoyl-ACP <-> NADP + 6-methyl-3-hydroxy-heptanoyl-ACP  (cytosol)
   Genes: KQ958155_1_17

34. 8-methyl-3-oxo-nonanoyl-ACP:NADP+ oxidoreductase, EC 1.1.1.100
   H+ + NADPH + 8-methyl-3-oxo-nonanoyl-ACP <-> NADP + 8-methyl-3-hydroxy-nonanoyl-ACP  (cytosol)
   Genes: KQ958155_1_17

35. 10-methyl-3-oxo-undecanoyl-ACP:NADP+ oxidoreductase, EC 1.1.1.100
   H+ + NADPH + 10-methyl-3-oxo-undecanoyl-ACP <-> NADP + 10-methyl-3-hydroxy-undecanoyl-ACP  (cytosol)
   Genes: KQ958155_1_17

36. 12-methyl-3-oxo-tridecanoyl-ACP:NADP+ oxidoreductase, EC 1.1.1.100
   H+ + NADPH + 12-methyl-3-oxo-tridecanoyl-ACP <-> NADP + 12-methyl-3-hydroxy-tridecanoyl-ACP  (cytosol)
   Genes: KQ958155_1_17

37. 14-methyl-3-oxo-pentadecanoyl-ACP:NADP+ oxidoreductase, EC 1.1.1.100
   H+ + NADPH + 14-methyl-3-oxo-pentadecanoyl-ACP <-> NADP + 14-methyl-3-hydroxy-pentadecanoyl-ACP  (cytosol)
   Genes: KQ958155_1_17

38. 3-Hydroxyoctodecanoyl-ACP:NADP+ oxidoreductase, EC 1.1.1.100
   H+ + NADPH + 3-Oxooctodecanoyl-ACP <-> NADP + 3-Hydroxyoctodecanoyl-ACP  (cytosol)
   Genes: KQ958155_1_17

39. 3-oxoacyl-[acyl-carrier-protein] reductase (n-C12:1), EC 1.1.1.100
   H+ + NADPH + 3-oxo-cis-dodec-5-enoyl-[acyl-carrier protein] <-> NADP + (R)-3-hydroxy-cis-dodec-5-enoyl-[acyl-carrier protein]  (cytosol)
   Genes: KQ958155_1_17

40. 3-oxoacyl-[acyl-carrier-protein] reductase (n-C14:1), EC 1.1.1.100
   H+ + NADPH + 3-oxo-cis-myristol-7-eoyl-[acyl-carrier protein] <-> NADP + (R)-3-hydroxy-cis-myristol-7-eoyl-[acyl-carrier protein]  (cytosol)
   Genes: KQ958155_1_17

41. 3-oxoacyl-[acyl-carrier-protein] reductase (n-C16:1), EC 1.1.1.100
   H+ + NADPH + 3-oxo-cis-palm-9-eoyl-[acyl-carrier protein] <-> NADP + (R)-3-hydroxy-cis-palm-9-eoyl-[acyl-carrier protein]  (cytosol)
   Genes: KQ958155_1_17

42. 3-oxoacyl-[acyl-carrier-protein] reductase (n-C18:0), EC 1.1.1.100
   H+ + NADPH + 3-Oxooctadecanoyl-[acyl-carrier protein] <-> NADP + R-3-Hydroxyoctadecanoyl-acyl-carrierprotein-  (cytosol)
   Genes: KQ958155_1_17

43. 3-oxoacyl-[acyl-carrier-protein] reductase (n-C18:1), EC 1.1.1.100
   H+ + NADPH + 3-oxo-cis-vacc-11-enoyl-[acyl-carrier protein] <-> NADP + (R)-3-hydroxy-cis-vacc-11-enoyl-[acyl-carrier protein]  (cytosol)
   Genes: KQ958155_1_17

Genes: KQ958143_1_30, KQ958145_1_43, KQ958155_1_17

Subsystem: 8-amino-7-oxononanoate biosynthesis IV